295405.11 (emmamglass/PATHGENN): Methane metabolism
Organism: Bacteroides fragilis YCH46
7 reactions and 10 genes.
The model file names no subsystems; reactions are grouped by the subsystem or pathway that their identifiers have in BiGG, VMH, KEGG or MetaCyc, so a group may be only a fragment of its pathway.
Gene identifiers with a prefix, such as bfr:BF3251, appear to be sequence matches in KEGG and can belong to other species.

reaction | equation | compartment | EC | gene rule | PMID
Fructose-Bisphosphate Aldolase, Putative | Glycerone-phosphate + Glyceraldehyde3-phosphate <=> D-fructose-1,6-bisphosphate | cytosol | 4.1.2.13 | bfr:BF3251 or bfr:BF3299 | -
Fructose-1,6-Bisphosphatase, Putative / D-Fructose-1,6-Bisphosphate 1-Phosphohydrolase, Putative / Fbpase, Putative | D-fructose-1,6-bisphosphate + H2O <=> D-fructose-6-phosphate + Phosphate | cytosol | 3.1.3.11 | bfr:BF1819 | -
Phosphofructokinase | ATP + D-fructose-6-phosphate <=> ADP + H+ + D-fructose-1,6-bisphosphate | cytosol | 2.7.1.11 | bfr:BF0217 or bfs:BF9343_3444 | -
Hydrogen:Coenzyme F420 Oxidoreductase | Coenzyme F420 + H+ + H2 <=> Reduced coenzyme F420 | cytosol | 1.12.98.1 | ffo:FFONT_0644 | -
5,10-methylenetetrahydromethanopterin:glycine hydroxymethyltransferase | H4MPT + L-Serine <=> 5,10-Methylenetetrahydromethanopterin + H2O + Glycine | cytosol | 2.1.2.-, 2.1.2.1 | bfr:BF2204 or aji:C0Z10_10315 | -
S-FORMYLGLUTATHIONE-HYDROLASE-RXN | S-Formylglutathione + H2O <=> GSH + Formate + H+ | cytosol | 3.1.2.12 | pgi:PG_0425 | -
Formate dehydrogenase (NADP+) | NADP + Formate => NADPH + CO2 | cytosol | 1.17.1.10, 1.2.1.43 | dml:Dmul_27610 | -

Genes: bfr:BF1819, dml:Dmul_27610, bfr:BF0217, bfs:BF9343_3444, bfr:BF3251, bfr:BF3299, ffo:FFONT_0644, bfr:BF2204, aji:C0Z10_10315, pgi:PG_0425